One subsystem of AGORA2 Streptococcus agalactiae GB00002, a genome-scale metabolic model of Streptococcus agalactiae GB00002, version 2.01: 4 reactions and 6 genes.

1. Retinol Dehydrogenase (All-Trans), EC 1.1.1.1, 1.1.1.105
   NAD+ + All-trans-Retinol ⇌ H+ + NADH + All-trans-Retinal  (cytosol)
   Genes: SAG0300_RS113505 or SAG0300_RS113500 or QOR44_RS07990 [WP_001200719.1]

2. Retinol Isomerase (11-Cis), EC 5.2.1.7
   All-trans-Retinol ⇌ 11-cis-retinol  (cytosol)
   Genes: tpiA [WP_000087883.1]

3. Long-Chain-Alcohol O-Fatty-Acyltransferase, EC 2.3.1.75, 2.3.1.76, 2.3.1.135
   Palmitoyl-CoA (n-C16:0CoA) + 11-cis-retinol ⇌ 11-Cis-Retinyl-Palmitate + CoA  (cytosol)
   Genes: SAG0300_RS113825 or WP_032455489.1

4. Acyl-CoA:retinol O-acyltransferase
   Acyl coenzyme A + All-trans-Retinol ⇌ Retinyl Ester + CoA + H+  (cytosol)
   Genes: SAG0300_RS113825 or WP_032455489.1

Genes: SAG0300_RS113825, WP_032455489.1, SAG0300_RS113505, SAG0300_RS113500, QOR44_RS07990, tpiA

Subsystem: Vitamin A metabolism